One subsystem of AGORA2 Escherichia coli 2845350, a genome-scale metabolic model of Escherichia coli 2845350, version 2.01: 21 reactions and 14 genes.

1. adenosylcobinamide amidohydrolase, EC 3.5.1.90
   adenosyl-cobyric acid + 1-Aminopropan-2-ol <-> Adenosyl cobinamide + H2O  (cytosol)
   Genes: WP_001300506.1

2. Adenosyl cobinamide kinase, EC 2.7.1.156
   Adenosyl cobinamide + ATP -> Adenosyl cobinamide phosphate + ADP + H+  (cytosol)
   Genes: EC2845350_RS12375 or (EC2845350_RS00975 or WP_001399881.1)

3. Adenosyl cobinamide phosphate guanyltransferase, EC 2.7.1.156
   Adenosyl cobinamide phosphate + GTP + H+ -> Adenosine-GDP-cobinamide + Diphosphate  (cytosol)
   Genes: 1116124.3.2399_35.peg

4. Adenosylcobalamin 5-phosphate synthase, EC 3.1.3.73
   Adenosine-GDP-cobinamide + N1-(alpha-D-ribosyl)-5,6-dimethylbenzimidazole -> Adenosylcobalamin + GMP + H+  (cytosol)
   Genes: 1116124.3.2398_37.peg

5. cob(I)alamin adenosyltransferase, EC 2.5.1.17
   ATP + Cob(I)alamin + H+ <-> Adenosylcobalamin + triphosphate(5-)  (cytosol)

6. Cobinamide adenyltransferase, EC 2.5.1.17
   ATP + Cobinamide + H+ <-> Adenosyl cobinamide + triphosphate(5-)  (cytosol)
   Genes: EC2845350_RS08290

7. Adenosyl cobinamide kinase (GTP), EC 2.7.1.156
   Adenosyl cobinamide + GTP -> Adenosyl cobinamide phosphate + GDP + H+  (cytosol)
   Genes: EC2845350_RS12375 or (EC2845350_RS00975 or WP_001399881.1)

8. adenosylcobinamide-phosphate synthase, EC 6.3.1.10
   adenosyl-cobyric acid + 1-Aminopropan-2-ol + ATP -> Adenosyl cobinamide + ADP + H+ + phosphate  (cytosol)
   Genes: 1116124.3.1389.peg

9. adenosylcobinamide-phosphate synthase, EC 6.3.1.10
   adenosyl-cobyric acid + D-1-Aminopropan-2-ol O-phosphate + ATP -> Adenosyl cobinamide phosphate + ADP + H+ + phosphate  (cytosol)
   Genes: 1116124.3.1389.peg

10. precorrin-4 C11-methyltransferase, EC 2.1.1.133
   S-Adenosyl-L-methionine + cobalt-precorrin 4 -> S-Adenosyl-L-homocysteine + cobalt-precorrin 5 + H+  (cytosol)

11. S adenosyl L methionine precorrin 1 C methyltransferase
   S-Adenosyl-L-methionine + Precorrin 1 <-> S-Adenosyl-L-homocysteine + dihydrosirohydrochlorin  (cytosol)
   Genes: EC2845350_RS19875

12. S adenosyl L methionine uroporphyrinogen III C methyltransferase
   S-Adenosyl-L-methionine + Uroporphyrinogen III <-> S-Adenosyl-L-homocysteine + H+ + Precorrin 1  (cytosol)
   Genes: EC2845350_RS19875

13. sirohydrochlorin dehydrogenase (NAD), EC 1.3.1.76, 2.1.1.107
   dihydrosirohydrochlorin + NAD+ -> H+ + NADH + sirohydrochlorin  (cytosol)
   Genes: 1116124.3.3881_1.peg or 1116124.3.3881_1.peg

14. sirohydrochlorin ferrochelatase, EC 2.1.1.107, 1.3.1.76, 4.99.1.4
   Fe2+ + sirohydrochlorin -> 3 H+ + Siroheme  (cytosol)
   Genes: EC2845350_RS19875

15. precorrin-5 C1-methyltransferase, EC 2.1.1.-
   S-Adenosyl-L-methionine + cobalt-precorrin 5 + H2O -> Acetaldehyde + S-Adenosyl-L-homocysteine + cobalt-precorrin 6 + H+  (cytosol)

16. Oxygen Independent coproporphyrinogen-III oxidase, EC 1.3.99.22
   2 S-Adenosyl-L-methionine + Coproporphyrinogen III -> 2 CO2 + 2 5-Deoxyadenosine + 2 L-methionine + Protoporphyrinogen IX  (cytosol)
   Genes: EC2845350_RS22445

17. protoporphyrinogen oxidase (anaerobic), EC 1.3.3.4
   3 Fumarate + Protoporphyrinogen IX -> Protoporphyrin + 3 Succinate  (cytosol)
   Genes: EC2845350_RS22370

18. cob(II)yrinic acid a,c-diamide reductase, EC 1.16.8.1
   2 Cob(II)yrinate a,c diamide + NADH -> 2 Cob(I)yrinate a,c diamide + H+ + NAD+  (cytosol)

19. cob(I)yrinic acid a,c-diamide adenosyltransferase, EC 2.5.1.17
   ATP + Cob(I)yrinate a,c diamide + H+ -> Adenosyl cobyrinate diamide + triphosphate(5-)  (cytosol)
   Genes: 1116124.3.1594_29.peg

20. L threonine kinase, EC 2.7.1.177
   ATP + L-threonine -> ADP + H+ + L-Threonine O-3-phosphate  (cytosol)

21. alpha-ribazole 5-phosphate phosphatase, EC 3.1.3.-
   N1-(5-Phospho-alpha-D-ribosyl)-5,6-dimethylbenzimidazole + H2O -> phosphate + N1-(alpha-D-ribosyl)-5,6-dimethylbenzimidazole  (cytosol)
   Genes: EC2845350_RS03965

Genes: 1116124.3.2399_35.peg, WP_001300506.1, 1116124.3.1389.peg, EC2845350_RS12375, EC2845350_RS00975, WP_001399881.1, 1116124.3.2398_37.peg, EC2845350_RS08290, EC2845350_RS22445, 1116124.3.1594_29.peg, EC2845350_RS19875, EC2845350_RS22370, EC2845350_RS03965, 1116124.3.3881_1.peg

Subsystem: Vitamin B12 metabolism